Propanoate metabolism in an organism or community that the file does not name
Subsystem of iCZ843_H_2 (abzuniga22/gem3), a genome-scale metabolic model of an organism or community that the file does not name. It holds 17 reactions and 6 genes.
The model file names no subsystems; reactions are grouped by the subsystem or pathway that their identifiers have in BiGG, VMH, KEGG or MetaCyc, so a group may be only a fragment of its pathway.

reaction | equation | compartment | EC | gene rule | PMID
ACCAHh: 1-aminocyclopropane-1-carboxylate aminohydrolase (isomerizing), chloroplast | 1-Aminocyclopropane-1-carboxylate + H2O <=> 2-Oxobutanoate + Ammonium | chloroplast | 3.5.99.7 | maker_Scaffold_143-augustus-gene-0.210 | -
PCFPTh: propanoyl-CoA:formate C-propanoyltransferase, chloroplast | 2-Oxobutanoate + Coenzyme A => Formate + Propanoyl-CoA | chloroplast | 2.3.1, 2.3.1.54 | - | -
ACCAHm: 1-aminocyclopropane-1-carboxylate aminohydrolase (isomerizing), mitochondria | 1-Aminocyclopropane-1-carboxylate + H2O <=> 2-Oxobutanoate + Ammonium | mitochondrion | 3.5.99.7 | maker_Scaffold_143-augustus-gene-0.210 | -
PCFPTm: propanoyl-CoA:formate C-propanoyltransferase, mitochondria | 2-Oxobutanoate + Coenzyme A => Formate + Propanoyl-CoA | mitochondrion | 2.3.1, 2.3.1.54 | - | -
PPCOAOm: Propanoyl-CoA:(acceptor) 2,3-oxidoreductase | Flavin adenine dinucleotide oxidized + Propanoyl-CoA <=> Flavin adenine dinucleotide reduced + Propenoyl-CoA | mitochondrion | 1.3.8.7 | maker_Scaffold_149-augustus-gene-0.129 | -
PACPT: propionyladenylate:CoA propionyltransferase | Coenzyme A + Propionyladenylate <=> AMP + H+ + Propanoyl-CoA | mitochondrion | - | maker_Scaffold_119-augustus-gene-0.91 | -
APAT: ATP:propanoate adenyltransferase | ATP + Propionate (n-C3:0) <=> Propionyladenylate + Diphosphate | mitochondrion | - | maker_Scaffold_119-augustus-gene-0.91 | -
APPTh: ATP:propanoate phosphotransferase, chloroplast | ATP + Propionate (n-C3:0) <=> ADP + Propanoyl phosphate | chloroplast | 2.7.2.15 | maker_Scaffold_1030-augustus-gene-0.12 | -
PCPPTh: propanoyl-CoA:phosphate propanoyltransferase, chloroplast | Coenzyme A + Propanoyl phosphate => Phosphate + Propanoyl-CoA | chloroplast | 2.3.1.222, 2.3.1.8 | - | -
APPTm: ATP:propanoate phosphotransferase, mitochondria | ATP + Propionate (n-C3:0) <=> ADP + Propanoyl phosphate | mitochondrion | 2.7.2.15 | maker_Scaffold_1030-augustus-gene-0.12 | -
PCPPTm: propanoyl-CoA:phosphate propanoyltransferase, mitochondria | Coenzyme A + Propanoyl phosphate => Phosphate + Propanoyl-CoA | mitochondrion | 2.3.1.222, 2.3.1.8 | - | -
MCDC: malonyl-CoA decarboxylase | Malonyl-CoA => Acetyl-CoA + CO2 | cytoplasm | 4.1.1.9 | - | -
OCDOR: 3-oxopropionyl-CoA:NAD+ oxidoreductase | H+ + Malonyl-CoA + Nicotinamide adenine dinucleotide phosphate - reduced <=> 3-oxopropionyl-CoA + H2O + Nicotinamide adenine dinucleotide phosphate | cytoplasm | - | - | -
HPCOR: 3-hydroxypropionyl-CoA:NADP+ oxidoreductase | 3-oxopropionyl-CoA + H+ + Nicotinamide adenine dinucleotide phosphate - reduced <=> 3-Hydroxypropionyl-CoA + Nicotinamide adenine dinucleotide phosphate | cytoplasm | 1.1.1.- | - | -
HPHL: 3-Hydroxypropionyl-CoA hydro-lyase | 3-Hydroxypropionyl-CoA <=> H2O + Propenoyl-CoA | cytoplasm | 4.2.1.116, 4.2.1.17 | (maker_Scaffold_1108-snap-gene-0.33) or (maker_Scaffold_90-augustus-gene-0.15) | -
PPACOALh: Propanoate:CoA ligase (AMP-forming), chloroplast | ATP + Coenzyme A + Propionate (n-C3:0) => AMP + H+ + Propanoyl-CoA + Diphosphate | chloroplast | 6.2.1.17 | maker_Scaffold_119-augustus-gene-0.91 | -
PPACOALm: Propanoate:CoA ligase (AMP-forming), mitochondria | ATP + Coenzyme A + Propionate (n-C3:0) => AMP + H+ + Propanoyl-CoA + Diphosphate | mitochondrion | 6.2.1.17 | maker_Scaffold_119-augustus-gene-0.91 | -

Genes: maker_Scaffold_149-augustus-gene-0.129, maker_Scaffold_143-augustus-gene-0.210, maker_Scaffold_119-augustus-gene-0.91, maker_Scaffold_1030-augustus-gene-0.12, maker_Scaffold_1108-snap-gene-0.33, maker_Scaffold_90-augustus-gene-0.15